# Serine Biosynthesis and Metabolism (PW339998)

Organism: Brevundimonas bacteroides DSM 4726
Category: Metabolic
Propagated by homology from PW000809

## Description
Serine biosynthesis is a major metabolic pathway in E. coli. Its end product, serine, is not only used in protein synthesis, but also as a precursor for the biosynthesis of glycine, cysteine, tryptophan, and phospholipids. In addition, it directly or indirectly serves as a source of one-carbon units for the biosynthesis of various compounds. The biosynthesis of serine starts with 3-phosphoglyceric acid being metabolized by a NAD driven D-3-phosphoglycerate dehydrogenase / α-ketoglutarate reductase resulting in the release of a NADH, a hydrogen ion and a phosphohydroxypyruvic acid. The latter compound then interacts with an L-glutamic acid through a 3-phosphoserine aminotransferase / phosphohydroxythreonine aminotransferase resulting in oxoglutaric acid and DL-D-phosphoserine. The DL-D-phosphoserine can also be imported into the cytoplasm through a phosphonate ABC transporter. The DL-D-phosphoserine is dephosphorylated by interacting with a water molecule through a phosphoserine phosphatase resulting in the release of a phosphate and an L-serine L-serine is then metabolized by being dehydrated through either a L-serine dehydratase 2 or a L-serine dehydratase 1 resulting in the release of a water molecule, a hydrogen ion and a 2-aminoacrylic acid. The latter compound is an isomer of a 2-iminopropanoate which reacts spontaneously with a water molecule and a hydrogen ion resulting in the release of Ammonium and pyruvic acid. Pyruvic acid then interacts with a coenzyme A through a NAD driven pyruvate dehydrogenase complex resulting in the release of a NADH, a carbon dioxide and an acetyl-CoA.